Cardiolipin Biosynthesis CL(14:1(9Z)/16:0/18:1(9Z)/20:1(13Z)) (PW011068)

Organism: Saccharomyces cerevisiae S288C
Source: YMDB

Reactions of these enzymes among the pathway's metabolites
1. PA(14:1(9Z)/16:0) + Hydrogen Ion + Cytidine triphosphate => Pyrophosphate + CDP-DG(14:1(9Z)/16:0); enzyme: Phosphatidate cytidylyltransferase (CDS1), Phosphatidate cytidylyltransferase, mitochondrial (TAM41)
2. CDP-DG(14:1(9Z)/16:0) + Glycerol 3-phosphate => PGP(14:1(9Z)/16:0) + Hydrogen Ion + Cytidine monophosphate; enzyme: CDP-diacylglycerol--glycerol-3-phosphate 3-phosphatidyltransferase (PGS1)
3. PGP(14:1(9Z)/16:0) + Water => Phosphate + PG(14:1(9Z)/16:0); enzyme: Phosphatidylglycerophosphatase GEP4, mitochondrial (GEP4)
4. PG(14:1(9Z)/16:0) + CDP-DG(18:1(9Z)/20:1(13Z)) => Cytidine monophosphate + Hydrogen Ion + CL(14:1(9Z)/16:0/18:1(9Z)/20:1(13Z)); enzyme: Cardiolipin synthase (CRD1)
5. CL(14:1(9Z)/16:0/18:1(9Z)/20:1(13Z)) => 1-MLCL(0:0/16:0/16:0/16:0); enzyme: Cld1p (N1P9W4)
6. 2-MLCL(16:0/16:0/16:0/0:0) => CL(14:1(9Z)/16:0/18:1(9Z)/20:1(13Z)); enzyme: Taz1p (N1NWI7)

Proteins
Probable 1-acyl-sn-glycerol-3-phosphate acyltransferase (SLC1, YDL052C, P33333); Glycerol-3-phosphate O-acyltransferase 1 (GPT1, YBL011W, P32784); Glycerol-3-phosphate O-acyltransferase 2 (GPT2, YKR067W, P36148); Lysophospholipid acyltransferase (ALE1, YOR175C, Q08548); CDP-diacylglycerol--glycerol-3-phosphate 3-phosphatidyltransferase (PGS1, YCL004W, P25578); Phosphatidate cytidylyltransferase (CDS1, YBR029C, P38221); Cardiolipin synthase (CRD1, YDL142C, Q07560); Lipase 5 (TGL5, YOR081C, Q12043); Lipase 4 (TGL4, YKR089C, P36165); Phosphatidylglycerophosphatase GEP4, mitochondrial (GEP4, YHR100C, P38812); Taz1p (N1NWI7); Cld1p (N1P9W4); Mitochondrial distribution and morphology protein 35 (MDM35, YKL053C-A, O60200); Mitochondrial distribution and morphology protein 10 (MDM10, YAL010C, P18409); Maintenance of mitochondrial morphology protein 1 (MMM1, YLL006W, P41800); Mitochondrial distribution and morphology protein 34 (MDM34, YGL219C, P53083); Phosphatidate cytidylyltransferase, mitochondrial (TAM41, YGR046W, P53230); Protein UPS1, mitochondrial (UPS1, YLR193C, Q05776); Lysophosphatidic acid:oleoyl-CoA acyltransferase 1 (LOA1, YPR139C, Q06508); Mitochondrial distribution and morphology protein 12 (MDM12, YOL009C, Q92328)

Metabolites
Coenzyme A; Glycerol 3-phosphate; Pyrophosphate; LPA(16:0/0:0); Cytidine triphosphate; Palmityl-CoA; Dihydroxyacetone phosphate; Cytidine monophosphate; NADPH; NADP; hexadec-2-enoyl-CoA; palmitoyl-CoA; hydron; water; phosphate; PA(14:1(9Z)/16:0); PA(16:0/16:1(9Z)); CL(14:1(9Z)/16:0/18:1(9Z)/20:1(13Z)); 1-MLCL(0:0/16:0/16:0/16:0); 2-MLCL(16:0/16:0/16:0/0:0); CDP-DG(14:1(9Z)/16:0); CDP-DG(18:1(9Z)/20:1(13Z)); PGP(14:1(9Z)/16:0); PG(14:1(9Z)/16:0); Glycerone phosphate